1290427.3 (emmamglass/PATHGENN): Vitamin B6 metabolism
Organism: Rickettsia prowazekii str. NMRC Madrid E
4 reactions and 3 genes.
The model file names no subsystems; reactions are grouped by the subsystem or pathway that their identifiers have in BiGG, VMH, KEGG or MetaCyc, so a group may be only a fragment of its pathway.
Identifiers like cft:CFF04554_1068 are KEGG genes, often of other species, which seem to stand in for this genome's matching genes.

1. O-Phospho-4-hydroxy-L-threonine phospho-lyase (adding water) (rxn03446_c), EC 4.2.3.1
   4-(Phosphonooxy)-threonine + H2O -> 4-Hydroxy-L-threonine + Phosphate  (cytosol)
   Genes: cft:CFF04554_1068

2. NAD-dependent threonine 4-phosphate dehydrogenase (rxn03951_c), EC 1.1.1.262
   NAD + 4-(Phosphonooxy)-threonine <-> 2-Amino-3-oxo-4-phosphonooxybutyrate + NADH + H+  (cytosol)
   Genes: rhj:HZY79_12550

3. rxn05116 (rxn05116_c)
   H+ + 2-Amino-3-oxo-4-phosphonooxybutyrate -> CO2 + 3-Amino-2-oxopropyl phosphate  (cytosol)
   Genes: rhj:HZY79_12550

4. pyridoxine 5'-phosphate synthase (rxn04070_c), EC 2.6.99.2
   3-Amino-2-oxopropyl phosphate + 1-deoxy-D-xylulose5-phosphate -> Pyridoxine phosphate + 2 H2O + Phosphate + H+  (cytosol)
   Genes: dsf:UWK_02766